A KEGG organism pathway
Organism: Xanthomonas campestris pv. campestris B100 (Prokaryotes > Bacteria > other Gammaproteobacteria > Xanthomonas)
The steps and any description are KEGG's general ones. This genome's genes are matched to them by orthology.

Genes
xcc-b100_2224: Flagellar hook-basal body complex protein FliE [K02408]
xcc-b100_2223: Flagellar biosynthesis lipoprotein FliF [K02409]
xcc-b100_2222: Flagellar motor switch protein FliG [K02410]
xcc-b100_2221: Flagellar biosynthesis/type III secretory pathway protein FliH [K02411]
xcc-b100_2220: flagellum-specific ATP synthase [K02412; EC 7.4.2.8]
xcc-b100_2219: Flagellar biosynthesis chaperone FliJ, probable [K02413]
xcc-b100_2218: Flagellar hook-length control protein FliK [K02414]
xcc-b100_2217: Flagellar fliL protein. [K02415]
xcc-b100_2216: Flagellar motor switch protein FliM [K02416]
xcc-b100_2215: Flagellar motor switch/type III secretory pathway protein FliN [K02417]
xcc-b100_2214: Flagellar biogenesis protein FliO [K02418]
xcc-b100_2213: Flagellar biosynthetic protein fliP. [K02419]
xcc-b100_2211: unnamed protein product [K02420]
xcc-b100_2210: unnamed protein product [K02421]
xcc-b100_2205: unnamed protein product [K02400]
xcc-b100_2206: unnamed protein product [K02401]
xcc-b100_2252: Flagella basal body P-ring formation protein flgA precursor. [K02386]
xcc-b100_2250: unnamed protein product [K02387]
xcc-b100_2249: unnamed protein product [K02388]
xcc-b100_2248: unnamed protein product [K02389]
xcc-b100_2247: unnamed protein product [K02390]
xcc-b100_2246: Flagellar basal-body rod protein flgF [K02391]
xcc-b100_2245: unnamed protein product [K02392]
xcc-b100_2244: unnamed protein product [K02393]
xcc-b100_2243: unnamed protein product [K02394]
xcc-b100_2242: unnamed protein product [K02395]
xcc-b100_2241: Flagellar hook-associated protein 1 (HAP1) [K02396]
xcc-b100_2240: unnamed protein product [K02397]
fliC (xcc-b100_2239): flagellin A (flagellin core protein) [K02406]
xcc-b100_2238: unnamed protein product [K02407]
xcc-b100_2236: unnamed protein product [K02422]
xcc-b100_3839: Flagellar motor component MotA [K02556]
xcc-b100_2179: Flagellar motor component MotA [K02556]
motB2 (xcc-b100_3840): motB2 [K02557]
motB1 (xcc-b100_2178): motB1 [K02557]
xcc-b100_2253: Negative regulator of flagellin synthesis,probable [K02398]
rpoD (xcc-b100_3917): RNA polymerase sigma-70 factor [K03086]
fleQ (xcc-b100_2230): transcriptional regulator [K10941]
rpoN2 (xcc-b100_2232): RNA polymerase sigma-54 factor [K03092]
rpoN1 (xcc-b100_1358): RNA polymerase sigma-54 factor [K03092]
xcc-b100_2201: RNA polymerase sigma factor rpoD (Sigma-70). [K02405]

This pathway is Flagellar assembly - Xanthomonas campestris pv. campestris B100.
KEGG pathway xca02040
Class: Cellular Processes > Cell motility
